Phenylalanine, tyrosine and tryptophan biosynthesis in Methylobacterium extorquens (strain PA1)
Subsystem of Path2Models BMID000000141395, a genome-scale metabolic model of Methylobacterium extorquens (strain PA1). It holds 32 reactions and 40 genes.
The model assigns no subsystems; reactions are grouped by the KEGG pathway of their KEGG reaction, so a group may be only a fragment of its pathway. Arrows are two-way because the pipeline did not curate directions.

- H2O + D-glyceraldehyde 3-phosphate + L-tryptophan zwitterion ⇌ L-serine + (1S,2R)-1-C-(indol-3-yl)glycerol 3-phosphate(2-) in the intracellular. L-serine hydro-lyase [adding 1-C-(indol-3-yl)glycerol 3-phosphate; L-tryptophan and glyceraldehyde-3-phosphate-forming] (EC 4.2.1.20), encoded by Mext_0176 or Mext_4446 or MetaCyc_GI32_178_MONOMER or MetaCyc_GI32_4506_MONOMER.
- indole + D-glyceraldehyde 3-phosphate ⇌ (1S,2R)-1-C-(indol-3-yl)glycerol 3-phosphate(2-) in the intracellular. (1S,2R)-1-C-(indol-3-yl)glycerol 3-phosphate D-glyceraldehyde-3-phosphate-lyase (EC 4.1.2.8, 4.2.1.20), encoded by Mext_4446 or MetaCyc_GI32_178_MONOMER or MetaCyc_GI32_4506_MONOMER.
- H(+) + 1-(2-carboxylatophenylamino)-1-deoxy-D-ribulose 5-phosphate(3-) ⇌ CO(2) + H2O + (1S,2R)-1-C-(indol-3-yl)glycerol 3-phosphate(2-) in the intracellular. 1-(2-Carboxyphenylamino)-1-deoxy-D-ribulose-5-phosphate carboxy-lyase(cyclizing) (EC 4.1.1.48), encoded by Mext_4672 or MetaCyc_GI32_4734_MONOMER.
- H(+) + prephenate ⇌ CO(2) + H2O + keto-phenylpyruvate in the intracellular. prephenate hydro-lyase (decarboxylating; phenylpyruvate-forming) (EC 1.3.1.12, 4.2.1.51, 4.2.1.91), encoded by Mext_0339 or MetaCyc_GI32_344_MONOMER.
- H(+) + L-arogenate(1-) ⇌ CO(2) + H2O + L-phenylalanine in the intracellular. L-arogenate hydro-lyase (decarboxylating; L-phenylalanine-forming) (EC 4.2.1.51, 4.2.1.91), encoded by Mext_0339.
- prephenate + NAD(+) ⇌ NADH(2-) + CO(2) + 3-(4-hydroxyphenyl)pyruvate in the intracellular. Prephenate:NAD+ oxidoreductase(decarboxylating) (EC 1.3.1.12, 1.3.1.43, 1.3.1.52), encoded by Mext_1592 or Mext_4010 or MetaCyc_GI32_4066_MONOMER or MetaCyc_GI32_1631_MONOMER.
- 2-oxoglutarate + L-tyrosine zwitterion ⇌ 3-(4-hydroxyphenyl)pyruvate + L-glutamate in the intracellular. L-tyrosine:2-oxoglutarate aminotransferase (EC 2.6.1.1, 2.6.1.5, 2.6.1.57, 2.6.1.9), encoded by Mext_2070 or Mext_1593.
- CO(2) + 3-(4-hydroxyphenyl)pyruvate + NADPH ⇌ NADP(+) + prephenate in the intracellular. Prephenate:NADP+ oxidoreductase(decarboxylating) (EC 1.3.1.13, 1.3.1.43), encoded by Mext_1592 or Mext_4010 or MetaCyc_GI32_4066_MONOMER.
- H(+) + NADPH + 3-Dehydroshikimate ⇌ NADP(+) + shikimate in the intracellular. Shikimate:NADP+ 3-oxidoreductase (EC 1.1.1.25, 1.1.1.282), encoded by Mext_1489 or MetaCyc_GI32_1528_MONOMER.
- CO(2) + NADPH + L-tyrosine zwitterion ⇌ NADP(+) + L-arogenate(1-) in the intracellular. L-arogenate:NADP+ oxidoreductase (EC 1.3.1.43, 1.3.1.78, 1.3.1.79), encoded by Mext_1592.
- NADH(2-) + CO(2) + L-tyrosine zwitterion ⇌ L-arogenate(1-) + NAD(+) in the intracellular. L-arogenate:NAD+ oxidoreductase (EC 1.3.1.43, 1.3.1.79), encoded by Mext_1592.
- H2O + NAD(+) + L-phenylalanine ⇌ H(+) + NADH(2-) + NH4(+) + keto-phenylpyruvate in the intracellular. L-phenylalanine:NAD+ oxidoreductase (deaminating) (EC 1.4.1.20, 1.4.1.9), encoded by Mext_1593 or Mext_2070.
- H(+) + NADH(2-) + 3-Dehydroshikimate ⇌ shikimate + NAD(+) in the intracellular. shikimate:NAD+ 3-oxidoreductase (EC 1.1.1.-, 1.1.1.25, 1.1.1.282), encoded by Mext_1489.
- H(+) + 3-phosphoshikimate + ADP ⇌ ATP + shikimate in the intracellular. ATP:shikimate 3-phosphotransferase (EC 2.7.1.71), encoded by Mext_1641 or MetaCyc_GI32_1680_MONOMER or MetaCyc_GI32_2153_MONOMER.
- 3-Dehydroshikimate + pyrroloquinoline quinol(3-) ⇌ pyrroloquinoline quinone + shikimate in the intracellular. Shikimate:pyrroloquinoline-quinone 3-oxidoreductase (EC 1.1.5.8, 1.1.99.25), encoded by Mext_1489.
- H(+) + anthranilate + H2O + pyruvate ⇌ NH4(+) + chorismate(2-) in the intracellular. chorismate pyruvate-lyase (amino-accepting; anthranilate-forming) (EC 4.1.3.27), encoded by Mext_4668 or Mext_4670.
- chorismate(2-) + phosphate ⇌ 5-O-(1-carboxylatovinyl)-3-phosphonatoshikimate in the intracellular. 5-O-(1-Carboxyvinyl)-3-phosphoshikimate phosphate-lyase (chorismate-forming) (EC 4.2.3.5), encoded by Mext_2990 or MetaCyc_GI32_3040_MONOMER.
- 3-phosphoshikimate + phosphoenolpyruvate ⇌ 5-O-(1-carboxylatovinyl)-3-phosphonatoshikimate + phosphate in the intracellular. Phosphoenolpyruvate:3-phosphoshikimate 5-O-(1-carboxyvinyl)-transferase (EC 2.5.1.19), encoded by Mext_2128 or MetaCyc_GI32_2169_MONOMER.
- H(+) + anthranilate + pyruvate + L-glutamate ⇌ chorismate(2-) + L-glutamine zwitterion in the intracellular. Chorismate pyruvate-lyase (amino-accepting) (EC 4.1.3.27), encoded by Mext_4668 or Mext_4670 or MetaCyc_GI32_3961_MONOMER or MetaCyc_GI32_4732_MONOMER or MetaCyc_GI32_4730_MONOMER.
- chorismate(2-) ⇌ prephenate in the intracellular. Chorismate pyruvatemutase (EC 5.4.99.5), encoded by Mext_0652 or MetaCyc_GI32_663_MONOMER.
- H2O + dioxygen + L-phenylalanine ⇌ NH4(+) + keto-phenylpyruvate + hydrogen peroxide in the intracellular. L-Phenylalanine:oxygen oxidoreductase (deaminating) (EC 1.4.3.2), encoded by Mext_1593 or Mext_2070.
- H(+) + H2O + dioxygen + L-tyrosine zwitterion ⇌ H(+) + NH4(+) + 3-(4-hydroxyphenyl)pyruvate + hydrogen peroxide in the intracellular. L-Tyrosine:oxygen oxidoreductase (deaminating) (EC 1.4.3.2), encoded by Mext_1593 or Mext_2070.
- pyruvate + L-tyrosine zwitterion ⇌ 3-(4-hydroxyphenyl)pyruvate + L-alanine zwitterion in the intracellular. L-tyrosine:pyruvate aminotransferase (EC 2.6.1.58), encoded by Mext_1593 or Mext_2070.
- pyruvate + L-phenylalanine ⇌ keto-phenylpyruvate + L-alanine zwitterion in the intracellular. L-phenylalanine:pyruvate aminotransferase (EC 2.6.1.58), encoded by Mext_1593 or Mext_2070.
- 2-oxoglutarate + L-phenylalanine ⇌ keto-phenylpyruvate + L-glutamate in the intracellular. L-Phenylalanine:2-oxoglutarate aminotransferase (EC 2.6.1.1, 2.6.1.24, 2.6.1.42, 2.6.1.5, 2.6.1.57, 2.6.1.58, 2.6.1.60, 2.6.1.7, 2.6.1.9), encoded by Mext_1593 or Mext_2070 or MetaCyc_GI32_685_MONOMER.
- H2O + L-tryptophan zwitterion ⇌ indole + L-serine in the intracellular. L-serine hydro-lyase (adding indole; L-tryptophan-forming) (EC 4.2.1.122, 4.2.1.20), encoded by Mext_0176 or Mext_4446 or MetaCyc_GI32_178_MONOMER or MetaCyc_GI32_4506_MONOMER.
- H2O + D-erythrose 4-phosphate(2-) + phosphoenolpyruvate ⇌ 7-phospho-2-dehydro-3-deoxy-D-arabino-heptonate + phosphate in the intracellular. Phosphoenolpyruvate:D-erythrose-4-phosphate C-(1-carboxyvinyl)transferase (phosphate hydrolysing, 2-carboxy-2-oxoethyl-forming) (EC 2.5.1.54, 4.1.2.15), encoded by Mext_1996 or MetaCyc_GI32_2038_MONOMER.
- (-)-3-dehydroquinate + phosphate ⇌ 7-phospho-2-dehydro-3-deoxy-D-arabino-heptonate in the intracellular. 2-Dehydro-3-deoxy-D-arabino-heptonate 7-phosphate phosphate-lyase (cyclyzing) (EC 4.2.3.4, 4.6.1.3), encoded by Mext_1641 or MetaCyc_GI32_1680_MONOMER.
- anthranilate + 5-phosphoribosyl diphosphate ⇌ diphosphate(3-) + N-(5-phosphonato-beta-D-ribosyl)anthranilate in the intracellular. N-(5-Phospho-D-ribosyl)anthranilate:pyrophosphate phosphoribosyl-transferase (EC 2.4.2.18), encoded by Mext_4671 or MetaCyc_GI32_4733_MONOMER.
- N-(5-phosphonato-beta-D-ribosyl)anthranilate ⇌ 1-(2-carboxylatophenylamino)-1-deoxy-D-ribulose 5-phosphate(3-) in the intracellular. N-(5-Phospho-beta-D-ribosyl)anthranilate ketol-isomerase (EC 5.3.1.24), encoded by Mext_0177 or MetaCyc_GI32_179_MONOMER.
- H2O + 3-Dehydroshikimate ⇌ (-)-3-dehydroquinate in the intracellular. 3-Dehydroquinate hydro-lyase (EC 4.2.1.10), encoded by Mext_1094 or MetaCyc_GI32_1125_MONOMER.
- 3-Dehydroshikimate ⇌ H2O + 3,4-dihydroxybenzoate in the intracellular. 3-dehydroshikimate hydro-lyase (EC 4.2.1.118), encoded by Mext_3763.

Genes: Mext_0176, Mext_4446, MetaCyc_GI32_178_MONOMER, MetaCyc_GI32_4506_MONOMER, Mext_2070, Mext_1593, MetaCyc_GI32_685_MONOMER, Mext_1996, MetaCyc_GI32_2038_MONOMER, Mext_2990, MetaCyc_GI32_3040_MONOMER, Mext_4672, MetaCyc_GI32_4734_MONOMER, Mext_0177, MetaCyc_GI32_179_MONOMER, Mext_4671, MetaCyc_GI32_4733_MONOMER, Mext_4668, Mext_4670, MetaCyc_GI32_3961_MONOMER, MetaCyc_GI32_4732_MONOMER, MetaCyc_GI32_4730_MONOMER, Mext_0652, MetaCyc_GI32_663_MONOMER, Mext_0339, MetaCyc_GI32_344_MONOMER, Mext_1592, Mext_4010, MetaCyc_GI32_4066_MONOMER, MetaCyc_GI32_1631_MONOMER, Mext_2128, MetaCyc_GI32_2169_MONOMER, Mext_1641, MetaCyc_GI32_1680_MONOMER, MetaCyc_GI32_2153_MONOMER, Mext_1489, MetaCyc_GI32_1528_MONOMER, Mext_1094, MetaCyc_GI32_1125_MONOMER, Mext_3763